Fatty Acid Oxidation (SMP0374213)

Organism: Escherichia coli 536
Category: Metabolite Pathway / Metabolic
Propagated by homology from SMP0000781

Summary:
Fatty acid oxidation is also known as beta-oxidation. The fatty acid oxidation pathway converts fatty acids into acetyl-CoA under both anaerobic and aerobic conditions. Enzymes in this pathway can process short and long chain fatty acids, both starting the conversion of acyl-CoA to enoyl-CoA. The pathway continues in a cycle, each turn removing two carbon atoms from the input acyl-CoA to produce acetyl-CoA and NADH. Fatty acids are an important source of energy because they can be reduced due to their anhydrous properties. In addition, fatty acid oxidation yields more energy when compared to carbohydrates.

References:
PMID 9748275, PMID 9097039, PMID 9278503, PMID 9205837, PMID 16738553, PMID 2191949, PMID 2204034, PMID 1699931, PMID 1460045, PMID 8107670, PMID 9097040, PMID 19165319